Organism: Mus musculus
Category: Metabolic

## Description
A triglyceride (TG, triacylglycerol, TAG, or triacylglyceride) is an ester derived from glycerol and three fatty acids. Triglycerides are the main constituents of body fat in humans and other animals, as well as vegetable fat. They are also present in the blood to enable the bidirectional transference of adipose fat and blood glucose from the liver, and are a major component of human skin oils (Wikipedia). De novo biosynthesis of triglycerides is also known as the phosphatidic acid pathway, and it is mainly associated with the liver and adipose tissue. All membrane-localized enzymes are coloured dark green in the image. First, dihydroxyacetone phosphate (or glycerone phosphate) from glycolysis is used by the cytosolic enzyme glycerol-3-phosphate dehydrogenase [NAD(+)] to synthesize sn-glycerol 3-phosphate. Second, the mitochondrial outer membrane enzyme glycerol-3-phosphate acyltransferase esterifies an acyl-group to the sn-1 position of sn-glycerol 3-phosphate to form 1-acyl-sn-glycerol 3-phosphate (lysophosphatidic acid or LPA). The next three steps are localized to the endoplasmic reticulum membrane. The enzyme 1-acyl-sn-glycerol-3-phosphate acyltransferase converts LPA into phosphatidic acid (1,2-diacyl-sn-glycerol 3-phosphate) by esterifying an acyl-group to the sn-2 position of the glycerol backbone. Next, magnesium-dependent phosphatidate phosphatase catalyzes the conversion of phosphatidic acid into diacylglycerol. Last, the enzyme diacylglycerol O-acyltransferase synthesizes triacylglycerol from diacylglycerol and a fatty acyl-CoA.

## Reactions and transport
1. NADH + Dihydroxyacetone phosphate + Hydrogen Ion => NAD + Glycerol 3-phosphate; catalyst: Glycerol-3-phosphate dehydrogenase [NAD(+)], cytoplasmic (Gpd1)
2. Isoeicosanoyl-CoA + Glycerol 3-phosphate => Coenzyme A + LPA(i-20:0/0:0); catalyst: Glycerol-3-phosphate acyltransferase 1, mitochondrial (Gpam)
3. Transport: LPA(i-20:0/0:0) [Mitochondrial Outer Membrane] => LPA(i-20:0/0:0) [Endoplasmic Reticulum Membrane]
4. LPA(i-20:0/0:0) + Isohexadecanoyl-CoA => Coenzyme A + PA(i-20:0/i-16:0); catalyst: 1-acyl-sn-glycerol-3-phosphate acyltransferase beta (Agpat2)
5. Water + PA(i-20:0/i-16:0) => DG(i-20:0/i-16:0/0:0) + Phosphate; catalyst: Phosphatidate phosphatase LPIN1 (Lpin1)
6. DG(i-20:0/i-16:0/0:0) + Isooctadecanoyl-CoA => Coenzyme A + TG(i-20:0/i-16:0/i-18:0); catalyst: Diacylglycerol O-acyltransferase 1 (Dgat1)

## Linked pathways
Glycolysis via Dihydroxyacetone phosphate

## Proteins
Diacylglycerol O-acyltransferase 1 (Dgat1, Q9Z2A7); Glycerol-3-phosphate acyltransferase 1, mitochondrial (Gpam, Q61586); Phosphatidate phosphatase LPIN1 (Lpin1, Q91ZP3); 1-acyl-sn-glycerol-3-phosphate acyltransferase beta (Agpat2, Q8K3K7); Glycerol-3-phosphate dehydrogenase [NAD(+)], cytoplasmic (Gpd1, P13707)

## Metabolites
Coenzyme A; DG(i-20:0/i-16:0/0:0); Dihydroxyacetone phosphate; Glycerol 3-phosphate; Hydrogen Ion; Isoeicosanoyl-CoA; Isohexadecanoyl-CoA; Isooctadecanoyl-CoA; LPA(i-20:0/0:0); NAD; NADH; PA(i-20:0/i-16:0); Phosphate; TG(i-20:0/i-16:0/i-18:0); Water

Pathway: De Novo Triacylglycerol Biosynthesis TG(i-20:0/i-16:0/i-18:0) (SMP0103921, PW104961)